Lactobacillus gastricus DSM 16045 (Tjmoutinho/Lactobacillus): Lysine biosynthesis
Organism: Limosilactobacillus gastricus DSM 16045
7 reactions and 4 genes.
The model file names no subsystems; reactions are grouped by the subsystem or pathway that their identifiers have in BiGG, VMH, KEGG or MetaCyc, so a group may be only a fragment of its pathway.

- H2O + N-acetyl-LL-2,6-diaminopimelate <=> Acetate + LL-2,6-Diaminopimelate in the cytosol. N6-Acetyl-LL-2,6-diaminoheptanedioate amidohydrolase (EC 3.5.1.47), encoded by 1423749_._3_._peg_._891.
- LL-2,6-Diaminopimelate <=> meso-2,6-Diaminopimelate in the cytosol. LL-2,6-Diaminoheptanedioate 2-epimerase (EC 5.1.1.7), encoded by 1423749_._3_._peg_._887.
- H+ + meso-2,6-Diaminopimelate <=> CO2 + L-Lysine in the cytosol. meso-2,6-diaminoheptanedioate carboxy-lyase (L-lysine-forming) (EC 4.1.1.20), encoded by 1423749_._3_._peg_._889.
- ATP + meso-2,6-Diaminopimelate + UDP-N-acetylmuramoyl-L-alanyl-D-glutamate => ADP + Phosphate + H+ + UDP-N-acetylmuramoyl-L-alanyl-D-gamma-glutamyl-meso-2-6-diaminopimelate in the cytosol. UDP-N-acetylmuramoyl-L-alanyl-D-glutamate:(L)-meso-2,6-diaminoheptanedioate gamma-ligase (ADP-forming) (EC 6.3.2.13), no gene assigned.
- ATP + Ala-Ala + UDP-N-acetylmuramoyl-L-alanyl-D-gamma-glutamyl-meso-2-6-diaminopimelate => ADP + Phosphate + H+ + UDP-N-acetylmuramoyl-L-alanyl-D-glutamyl-6-carboxy-L-lysyl-D-alanyl- D-alanine in the cytosol. UDP-N-acetylmuramoyl-L-alanyl-D-glutamyl-meso-2,6-diaminoheptanedioate:D-alanyl-D-alanine ligase(ADP-forming) (EC 6.3.2.10, 6.3.2.15), no gene assigned.
- L-2-Amino-6-oxopimelate => H2O + H+ + tetrahydrodipicolinate in the cytosol. rxn03012 (EC 3.5.99.-), no gene assigned.
- H2O + Acetyl-CoA + tetrahydrodipicolinate <=> CoA + L-2-Acetamido-6-oxopimelate in the cytosol. Acetyl-CoA:L-2,3,4,5-tetrahydrodipicolinate N2-acetyltransferase (EC 2.3.1.89), encoded by 1423749_._3_._peg_._890.

Genes: 1423749_._3_._peg_._890, 1423749_._3_._peg_._887, 1423749_._3_._peg_._891, 1423749_._3_._peg_._889